# Cardiolipin Biosynthesis CL(10:0/10:0/20:1(11Z)/28:0) (SMP0002847, PW003645)

Organism: Saccharomyces cerevisiae
Category: Metabolite Pathway / Metabolic

## Summary
The biosynthesis of cardiolipin (CL) begins in the endoplasmic reticulum. Glycerone phosphate interacts with an NADPH resulting in the release of NADP and glycerol 3-phosphate. Glycerol 3-phosphate reacts with glycerol-3-phosphate O-acyltransferase resulting in the release of 1-acyl-sn-glycerol 3-phosphate (lysophosphatidic acid or LysoPA). The resulting compound reacts with an acyl-CoA via lysophosphatidate acyltransferase, resulting in the release of a phosphatidic acid (PA or 1,2-diacyl-sn-glycerol 3-phosphate). Phosphatidic acid is transported to the mitochondrial outer membrane. Once in, it gets transported into the mitochondrial inner membrane. The phosphatidic acid reacts with cytidine triphosphate through a phosphatidate cytidyltransferase resulting in the release of a CDP-diacylglycerol (CDP-DG). The resulting compound reacts with a glycerol 3-phosphate through a CDP-diacylglycerol-glycerol-3-phosphate 3-phosphatidyltransferase resulting in the release of cytidine monophosphate and phosphatidylglycerophosphate (PGP). PGP reacts with phosphatidylglycerophosphatase GEP4 resulting in the release of phosphatidylglycerol (PG). PG reacts with a CDP-DG through a cardiolipin synthase resulting in the release of CL and cytidine monophosphate. Cardiolipin remodelling begins with the removal of an acyl chain to form 1-monolysocardiolipin (1-MLCL) via the lipase Cld1p. This is followed by the enzyme Taz1p transferring an acyl chain from a phospholipid (e.g. phosphatidylcholine) to reform cardiolipin.

## Reactions and transport
1. Hydrogen Ion + Glycerone phosphate + NADPH => NADP + Glycerol 3-phosphate
2. (2E)-Hexadecenoyl-CoA + Glycerol 3-phosphate => Coenzyme A + 1-palmitoylglycerol 3-phosphate; catalysed by Glycerol-3-phosphate O-acyltransferase (GPT2, SCT1)
3. Palmityl-CoA + 1-palmitoylglycerol 3-phosphate => Coenzyme A + PA(10:0/10:0); catalysed by oleoyl-CoA: lysophosphatidate acyltransferase (LOA1, ALE1, TGL4, SLC1, TGL5)
4. Transport: PA(10:0/10:0) [Mitochondrial Outer Membrane] => PA(10:0/10:0) [Inner Membrane]; transporter: Ups1/Mdm35p heterodimer (UPS1, MDM35)
5. Transport: PA(10:0/10:0) [Endoplasmic Reticulum] => PA(10:0/10:0) [Mitochondrial Outer Membrane]; transporter: ERMES COMPLEX (MMM1, MDM12, MDM10, MDM34)
6. Cytidine triphosphate + Hydrogen Ion + PA(10:0/10:0) => CDP-DG(10:0/10:0) + Pyrophosphate; catalysed by Phosphatidate cytidylyltransferase (CDS1, TAM41); EC 2.7.7.41
7. CDP-DG(10:0/10:0) + Glycerol 3-phosphate => Cytidine monophosphate + PGP(10:0/10:0) + Hydrogen Ion; catalysed by CDP-diacylglycerol--glycerol-3-phosphate 3-phosphatidyltransferase (PGS1); EC 2.7.8.5
8. PGP(10:0/10:0) + Water => PG(10:0/10:0) + Phosphate; catalysed by Phosphatidylglycerophosphatase GEP4, mitochondrial (GEP4); EC 3.1.3.27
9. PG(10:0/10:0) + CDP-DG(20:1(11Z)/28:0) => Cytidine monophosphate + Hydrogen Ion + CL(10:0/10:0/20:1(11Z)/28:0); catalysed by Cardiolipin synthase (CMP-forming) (CRD1); EC 2.7.8.41
10. CL(10:0/10:0/20:1(11Z)/28:0) => CL(10:0/10:0/20:1(11Z)/28:0) (the change is not specified)
11. CL(10:0/10:0/20:1(11Z)/28:0) => 1-MLCL(0:0/16:0/16:0/16:0); catalysed by lipase Cldp1 (CENPK1137D_3078)
12. 1-MLCL(0:0/16:0/16:0/16:0) => 2-MLCL(10:0/10:0/20:1(11Z)/0:0)
13. 2-MLCL(10:0/10:0/20:1(11Z)/0:0) => 2-MLCL(10:0/10:0/20:1(11Z)/0:0) (the change is not specified)
14. 2-MLCL(10:0/10:0/20:1(11Z)/0:0) => CL(10:0/10:0/20:1(11Z)/28:0); catalysed by transacylase Taz1p (CENPK1137D_1833)

## Proteins
Glycerol-3-phosphate O-acyltransferase 2 (GPT2, P36148); Glycerol-3-phosphate O-acyltransferase 1 (SCT1, P32784); acyl-CoA:lyso-phospholipid acyltransferase (ALE1, Q08548); Probable 1-acyl-sn-glycerol-3-phosphate acyltransferase (SLC1, P33333); Lipase 4 (TGL4, P36165); Lysophosphatidic acid:oleoyl-CoA acyltransferase 1 (LOA1, Q06508); Lipase 5 (TGL5, Q12043); CDP-diacylglycerol--glycerol-3-phosphate 3-phosphatidyltransferase (PGS1, P25578); Phosphatidate cytidylyltransferase, mitochondrial (TAM41, P53230); Phosphatidylglycerophosphatase GEP4, mitochondrial (GEP4, P38812); Protein UPS1, mitochondrial (UPS1, Q05776); Mitochondrial distribution and morphology protein 34 (MDM34, P53083); Phosphatidate cytidylyltransferase (CDS1, P38221); Mitochondrial distribution and morphology protein 35 (MDM35, O60200); Maintenance of mitochondrial morphology protein 1 (MMM1, P41800); Mitochondrial distribution and morphology protein 10 (MDM10, P18409); Mitochondrial distribution and morphology protein 12 (MDM12, Q92328); Cardiolipin synthase (CMP-forming) (CRD1, Q07560); lipase Cldp1 (CENPK1137D_3078, N1P9W4); transacylase Taz1p (CENPK1137D_1833, N1NWI7)

## Metabolites
(2E)-Hexadecenoyl-CoA; 1-MLCL(0:0/16:0/16:0/16:0); 1-palmitoylglycerol 3-phosphate; 2-MLCL(10:0/10:0/20:1(11Z)/0:0); CDP-DG(10:0/10:0); CDP-DG(20:1(11Z)/28:0); CL(10:0/10:0/20:1(11Z)/28:0); Coenzyme A; Cytidine monophosphate; Cytidine triphosphate; Glycerol 3-phosphate; Glycerone phosphate; Hydrogen Ion; NADP; NADPH; PA(10:0/10:0); PG(10:0/10:0); PGP(10:0/10:0); Palmityl-CoA; Phosphate; Pyrophosphate; Water

## References
PMID 8196651, PMID 7961476, PMID 15210723, PMID 7476212, PMID 8789261, PMID 9169874, PMID 11544256, PMID 8196765, PMID 24374639, PMID 7608137, PMID 1332308, PMID 8972579, PMID 8203164